One subsystem of KBase model GCF_001262035.1, a genome-scale metabolic model of Aggregatibacter aphrophilus: 15 reactions and 11 genes.
The model file names no subsystems; reactions are grouped by the subsystem or pathway that their identifiers have in BiGG, VMH, KEGG or MetaCyc, so a group may be only a fragment of its pathway.

1. acetyl-CoA:L-serine O-acetyltransferase, EC 2.3.1.30
   Acetyl-CoA + L-Serine → CoA + O-Acetyl-L-serine  (cytosol)
   Genes: ADJ80_RS02540
   KEGG R00586

2. O3-acetyl-L-serine:hydrogen-sulfide 2-amino-2-carboxyethyltransferase, EC 2.5.1.47, 2.5.1.65
   H2S + O-Acetyl-L-serine → Acetate + L-Cysteine  (cytosol)
   Genes: ADJ80_RS04315
   KEGG R00897

3. O-Acetyl-L-homoserine succinate-lyase (adding cysteine), EC 2.5.1.48
   L-Cysteine + O-Acetyl-L-homoserine ⇌ Acetate + H+ + Cystathionine  (cytosol)
   Genes: ADJ80_RS10840
   KEGG R03217

4. L-Cysteine hydrogen-sulfide-lyase (deaminating; pyruvate-forming), EC 4.1.99.1, 4.4.1.1, 4.4.1.28
   H2O + L-Cysteine → NH3 + Pyruvate + H+ + H2S  (cytosol)
   Genes: ADJ80_RS09120
   KEGG R00782

5. O4-succinyl-L-homoserine:hydrogen sulfide S-(3-amino-3-carboxypropyl)transferase, EC 2.5.1.-, 2.5.1.48
   H2S + O-Succinyl-L-homoserine → Succinate + Homocysteine  (cytosol)
   Genes: ADJ80_RS02115
   KEGG R01288

6. 5-Methyltetrahydropteroyltri-L-glutamate:L-homocysteine S-methyltransferase, EC 2.1.1.14
   Homocysteine + 5-Methyltetrahydropteroyltri-L-glutamate ⇌ L-Methionine + Tetrahydropteroyltri-L-glutamate  (cytosol)
   Genes: ADJ80_RS06275
   KEGG R04405

7. ATP:L-methionine S-adenosyltransferase, EC 2.5.1.6
   H2O + ATP + L-Methionine → Phosphate + PPi + S-Adenosyl-L-methionine + H+  (cytosol)
   Genes: ADJ80_RS04490
   KEGG R00177

8. L-methionine:oxidized-thioredoxin S-oxidoreductase, EC 1.8.4.13, 1.8.4.14
   H2O + L-Methionine + trdox ⇌ L-Methionine S-oxide + trdrd  (cytosol)
   Genes: ADJ80_RS07725
   KEGG R02025

9. O-acetyl-L-homoserine acetate-lyase (L-homocysteine forming)
   H2S2O3 + O-Acetyl-L-homoserine + trdrd → Acetate + H+ + Sulfite + Homocysteine + trdox  (cytosol)
   Genes: ADJ80_RS02115
   KEGG R02026

10. 5-Methyltetrahydrofolate:L-homocysteine S-methyltransferase, EC 2.1.1.13
   Homocysteine + 5-Methyltetrahydrofolate ⇌ L-Methionine + Tetrahydrofolate  (cytosol)
   Genes: ADJ80_RS07585
   KEGG R00946

11. O-acetyl-L-homoserine:hydrogen sulfide S-(3-amino-3-carboxypropyl)transferase, EC 2.5.1.49, 4.2.99.10
   H2S + O-Acetyl-L-homoserine → Acetate + Homocysteine  (cytosol)
   Genes: ADJ80_RS02115
   KEGG R01287

12. Methylthioadenosine methylthioribohydrolase, EC 3.2.2.16, 3.2.2.9
   H2O + 5-Methylthioadenosine ⇌ Adenine + 5-Methylthio-D-ribose  (cytosol)
   Genes: ADJ80_RS09790
   KEGG R01401

13. S-Adenosyl-L-homocysteine homocysteinylribohydrolase, EC 3.2.2.9
   H2O + S-Adenosyl-homocysteine ⇌ Adenine + S-Ribosylhomocysteine  (cytosol)
   Genes: ADJ80_RS09790
   KEGG R00194

14. O-Succinyl-L-homoserine succinate-lyase (deaminating; 2-oxobutanoate-forming), EC 2.5.1.48, 4.3.1.-
   H2O + O-Succinyl-L-homoserine → NH3 + Succinate + H+ + 2-Oxobutyrate  (cytosol)
   Genes: ADJ80_RS10840
   KEGG R00999

15. Acetyl-CoA:L-homoserine O-acetyltransferase, EC 2.3.1.31
   Acetyl-CoA + L-Homoserine → CoA + O-Acetyl-L-homoserine  (cytosol)
   Genes: ADJ80_RS08555
   KEGG R01776

Subsystem: Cysteine and methionine metabolism